One subsystem of AGORA2 Escherichia coli KTE122, a genome-scale metabolic model of Escherichia coli KTE122, version 2.01: 207 reactions and 75 genes (part 1 of 2).

1. 2-Acyl-1-(1-alkenyl)-sn-glycero-3-phosphate hydrolase
   2-Acyl-1-(1-Alkenyl)-Sn-Glycero-3-Phosphate + Water <-> 1-Alkenyl-2-acylglycerol + 2 proton + hydrogenphosphate  (cytosol)
   Genes: WP_001309561.1

2. CDPcholine:1-alkenyl-2-acylglycerol cholinephosphotransferase
   1-Alkenyl-2-acylglycerol + CDPcholine <-> Choline plasmalogen + CMP + proton  (cytosol)
   Genes: WP_001308745.1

3. Acetyl-CoA:1-alkyl-sn-glycero-3-phosphate 2-O-acetyltransferase
   1-alkyl-sn-glycerol 3-phosphate(1-) + Acetyl-CoA + proton <-> 2-Acetyl-1-alkyl-sn-glycero-3-phosphate + Coenzyme A  (cytosol)
   Genes: WIK_RS10755 or WP_000989429.1

4. 14-methyl-hexa-decanoyl-ACP[acyl-carrier-protein] transferase, EC 2.3.1.180
   14-methyl-hexa-decanoyl-ACP + Coenzyme A <-> acyl carrier protein + fa12coa,Anteiso-C17:0 CoA Anteisoheptadecanoyl-CoA  (cytosol)
   Genes: WIK_RS14730

5. 2-methylbutanoyl-CoA[acyl-carrier-protein] transferase, EC 2.3.1.180
   2-methylbutanoyl-CoA(4-) + acyl carrier protein <-> 2-methylbutanoyl-ACP,2-methylbutyryl-ACP + Coenzyme A  (cytosol)
   Genes: WIK_RS14730

6. 12-methyl-tetra-decanoyl-ACP[acyl-carrier-protein] transferase, EC 2.3.1.180
   12-methyl-tetra-decanoyl-ACP + Coenzyme A <-> acyl carrier protein + fa4coa,Anteiso-C15:0 CoA Anteisopentadecanoyl-CoA  (cytosol)
   Genes: WIK_RS14730

7. 2-methylpropionyl-CoA[acyl-carrier-protein] transferase, EC 2.3.1.180
   acyl carrier protein + isobutyryl-CoA(4-) <-> 2-methylpropionyl-ACP,isobutyryl-ACP + Coenzyme A  (cytosol)
   Genes: WIK_RS14730

8. 14-methyl-pentadecanoyl-ACP[acyl-carrier-protein] transferase, EC 2.3.1.180
   14-methyl-pentadecanoyl-ACP + Coenzyme A <-> acyl carrier protein + fa6coa,Iso-C16:0 CoA Isohexadecanoyl-CoA  (cytosol)
   Genes: WIK_RS14730

9. 15-methyl-hexa-decanoyl-ACP[acyl-carrier-protein] transferase, EC 2.3.1.180
   15-methyl-hexa-decanoyl-ACP + Coenzyme A <-> acyl carrier protein + fa11coa, Iso-C17:0 CoA Isoheptadecanoyl-CoA  (cytosol)
   Genes: WIK_RS14730

10. 13-methyl-tetra-decanoyl-ACP[acyl-carrier-protein] transferase, EC 2.3.1.180
   13-methyl-tetra-decanoyl-ACP + Coenzyme A <-> acyl carrier protein + fa3coa,Iso-C15:0 CoA Isopentadecanoyl-CoA  (cytosol)
   Genes: WIK_RS14730

11. 12-methyl-tridecanoyl-ACP[acyl-carrier-protein] transferase, EC 2.3.1.180
   12-methyl-tridecanoyl-ACP + Coenzyme A <-> acyl carrier protein + fa1coa,Iso-C14:0 CoA Isotetradecanoyl-CoA  (cytosol)
   Genes: WIK_RS14730

12. 3-methylbutanoyl-CoA[acyl-carrier-protein] transferase, EC 2.3.1.180
   acyl carrier protein + Isovaleryl-CoA <-> 3-methylbutanoyl-ACP,isovaleryl-ACP + Coenzyme A  (cytosol)
   Genes: WIK_RS14730

13. hexadecanoyl-ACP[acyl-carrier-protein] transferase, EC 2.3.1.180
   Coenzyme A + Palmitoyl-ACP (n-C16:0ACP) <-> acyl carrier protein + Palmitoyl-CoA (n-C16:0CoA)  (cytosol)
   Genes: WIK_RS14730

14. stearyl-ACP[acyl-carrier-protein] transferase, EC 2.3.1.180
   Coenzyme A + Octadecanoyl-ACP (n-C18:0ACP) <-> acyl carrier protein + Stearoyl-CoA (n-C18:0CoA)  (cytosol)
   Genes: WIK_RS14730

15. tetradecanoyl-ACP[acyl-carrier-protein] transferase, EC 2.3.1.180
   Coenzyme A + Myristoyl-ACP (n-C14:0ACP) <-> acyl carrier protein + Tetradecanoyl-CoA (n-C14:0CoA)  (cytosol)
   Genes: WIK_RS14730

16. myristoyl-1-acylglycerol-3-phosphate O-acyltransferase, EC 2.3.1.51
   1-tetradecanoyl-sn-glycerol 3-phosphate + Tetradecanoyl-CoA (n-C14:0CoA) -> Coenzyme A + 1,2-ditetradecanoyl-sn-glycerol 3-phosphate  (cytosol)
   Genes: WP_000965712.1 or WP_001309817.1 or WIK_RS03075

17. CDP-diacylglycerol synthetase (n-C14:0), EC 2.7.7.41
   CTP + proton + 1,2-ditetradecanoyl-sn-glycerol 3-phosphate -> CDP-1,2-ditetradecanoylglycerol + Diphosphate  (cytosol)
   Genes: WIK_RS13205 or WP_000922446.1 or WIK_RS08880

18. CDP-Diacylglycerol pyrophostatase (n-C14:0), EC 3.6.1.26
   CDP-1,2-ditetradecanoylglycerol + Water -> CMP + 2 proton + 1,2-ditetradecanoyl-sn-glycerol 3-phosphate  (cytosol)
   Genes: WP_000708998.1 or WIK_RS22225

19. Phosphatidylglycerol synthase (n-C14:0), EC 2.7.8.5
   CDP-1,2-ditetradecanoylglycerol + Glycerol 3-phosphate -> CMP + proton + Phosphatidylglycerophosphate (ditetradecanoyl, n-C14:0)  (cytosol)
   Genes: WP_001160187.1 or WIK_RS13210 or WIK_RS09960

20. phosphatidylglycerol phosphate phosphatase (n-C14:0), EC 3.1.3.27
   Water + Phosphatidylglycerophosphate (ditetradecanoyl, n-C14:0) -> Phosphatidylglycerol (ditetradecanoyl, n-C14:0) + hydrogenphosphate  (cytosol)
   Genes: (WP_000154043.1 or WIK_RS18345) or (WP_001256552.1 or WIK_RS13760)

21. myristoyl-cardiolipin synthase, EC 2.7.8.-
   2 Phosphatidylglycerol (ditetradecanoyl, n-C14:0) <-> cardiolipin (tetratetradecanoyl, n-C14:0) + Glycerol  (cytosol)
   Genes: WIK_RS13905 or WIK_RS16170

22. palmitoyl-cardiolipin synthase, EC 2.7.8.-
   2 Phosphatidylglycerol (dihexadecanoyl, n-C16:0) <-> cardiolipin (tetrahexadecanoyl, n-C16:0) + Glycerol  (cytosol)
   Genes: WIK_RS13905 or WIK_RS16170

23. stearoyl-cardiolipin synthase, EC 2.7.8.-
   2 Phosphatidylglycerol (dioctadecanoyl, n-C18:0) <-> cardiolipin (tetraoctadecanoyl, n-C18:0) + Glycerol  (cytosol)
   Genes: WIK_RS13905 or WIK_RS16170

24. anteisopentadecanoyl-cardiolipin synthase, EC 2.7.8.-
   2 Phosphatidylglycerol (12-methyl-tetradecanoyl, anteiso-C15) <-> cardiolipin (12-methyl-tetradecanoyl, anteiso-C15) + Glycerol  (cytosol)
   Genes: WIK_RS13905 or WIK_RS16170

25. anteisoheptadecanoyl-cardiolipin synthase, EC 2.7.8.-
   2 Phosphatidylglycerol (14-methyl-hexadecanoyl, anteiso-C17) <-> cardiolipin (14-methyl-hexadecanoyl, anteiso-C17) + Glycerol  (cytosol)
   Genes: WIK_RS13905 or WIK_RS16170

26. isotetradecanoyl-cardiolipin synthase, EC 2.7.8.-
   2 Phosphatidylglycerol (12-methyltridecanoyl, iso-C14) <-> cardiolipin (12-methyl-tridecanoyl, iso-C14) + Glycerol  (cytosol)
   Genes: WIK_RS13905 or WIK_RS16170

27. isopentadecanoyl-cardiolipin synthase, EC 2.7.8.-
   2 Phosphatidylglycerol (13-methyltetradecanoyl, iso-C15) <-> cardiolipin (13-methyl-tetradecanoyl, iso-C15) + Glycerol  (cytosol)
   Genes: WIK_RS16170 or WIK_RS13905

28. isohexadecanoyl-cardiolipin synthase, EC 2.7.8.-
   2 Phosphatidylglycerol (14-methylpentadecanoyl, iso-C16) <-> cardiolipin (14-methyl-pentadecanoyl, iso-C16) + Glycerol  (cytosol)
   Genes: WIK_RS13905 or WIK_RS16170

29. isoheptadecanoyl-cardiolipin synthase, EC 2.7.8.-
   2 Phosphatidylglycerol (15-methyl-hexadecanoyl, iso-C17) <-> cardiolipin (15-methyl-hexadecanoyl, iso-C17) + Glycerol  (cytosol)
   Genes: WIK_RS16170 or WIK_RS13905

30. Glycerol dehydratase, EC 4.2.1.30
   Glycerol -> 3-Hydroxypropanal + Water  (cytosol)
   Genes: WP_001256906.1

31. Glycerol dehydrogenase, EC 1.1.1.6
   Glycerol + Nicotinamide adenine dinucleotide -> glycerone + proton + Nicotinamide adenine dinucleotide - reduced  (cytosol)
   Genes: (WP_000373992.1 or WIK_RS17355 or WIK_RS22075) or (WP_000373992.1 or WIK_RS17355 or WIK_RS22075)

32. Glycerol hydro-lyase, EC 4.2.1.30
   Glycerol <-> Water + (S)-lactaldehyde  (cytosol)
   Genes: WP_001256906.1

33. Glycerol Kinase, EC 2.7.1.30
   ATP + Glycerol -> ADP + Glycerol 3-phosphate + proton  (cytosol)
   Genes: WIK_RS22185 or WP_000136788.1

34. glycerol-3-phosphate acyltransferase (C12:0), EC 2.3.1.15
   Dodecanoyl-ACP (n-C12:0ACP) + Glycerol 3-phosphate -> 1-acyl-sn-glycerol 3-phosphate(2-) + acyl carrier protein  (cytosol)
   Genes: (WIK_RS21590 or WP_001272796.1) or (WIK_RS02880 and WIK_RS14740)

35. 1-tetradecanoyl-sn-glycerol 3-phosphate O-acyltransferase (n-C12:0), EC 2.3.1.51
   1-acyl-sn-glycerol 3-phosphate(2-) + Dodecanoyl-ACP (n-C12:0ACP) -> acyl carrier protein + 1,2-didodecanoyl-sn-glycerol 3-phosphate  (cytosol)
   Genes: WP_001309817.1 or WIK_RS03075 or WP_000965712.1

36. CDP-diacylglycerol synthetase (n-C12:0), EC 2.7.7.41
   CTP + proton + 1,2-didodecanoyl-sn-glycerol 3-phosphate -> CDP-1,2-didodecanoylglycerol + Diphosphate  (cytosol)
   Genes: WP_000922446.1 or WIK_RS13205 or WIK_RS08880

37. CDP-Diacylglycerol pyrophostatase (n-C12:0), EC 3.6.1.26
   CDP-1,2-didodecanoylglycerol + Water -> CMP + 2 proton + 1,2-didodecanoyl-sn-glycerol 3-phosphate  (cytosol)
   Genes: WIK_RS22225 or WP_000708998.1

38. Phosphatidylglycerol synthase (n-C12:0), EC 2.7.8.5
   CDP-1,2-didodecanoylglycerol + Glycerol 3-phosphate -> CMP + proton + Phosphatidylglycerophosphate (didodecanoyl, n-C12:0)  (cytosol)
   Genes: WIK_RS09960 or WP_001160187.1 or WIK_RS13210

39. phosphatidylglycerol phosphate phosphatase (n-C14:0), EC 3.1.3.27
   Water + Phosphatidylglycerophosphate (didodecanoyl, n-C12:0) -> Phosphatidylglycerol (didodecanoyl, n-C12:0) + hydrogenphosphate  (cytosol)
   Genes: (WIK_RS18345 or WP_000154043.1) or (WP_001256552.1 or WIK_RS13760)

40. Phosphatidylserine syntase (n-C12:0), EC 2.7.8.8
   CDP-1,2-didodecanoylglycerol + L-serine -> CMP + proton + phosphatidylserine (didodecanoyl, n-C12:0)  (cytosol)
   Genes: WIK_RS05140

41. Phosphatidylserine decarboxylase (n-C12:0), EC 4.1.1.65
   proton + phosphatidylserine (didodecanoyl, n-C12:0) -> Carbon dioxide + phosphatidylethanolamine (didodecanoyl, n-C12:0)  (cytosol)
   Genes: WIK_RS21015

42. Lysophospholipase L1 (2-acylglycerophosphotidate, n-C12:0), EC 3.1.1.5
   1-acyl-sn-glycerol 3-phosphate(2-) + Water -> laurate + Glycerol 3-phosphate + proton  (cytosol)
   Genes: WP_000487648.1 or WIK_RS22660

43. glycerol-3-phosphate acyltransferase (C14:0), EC 2.3.1.15
   Glycerol 3-phosphate + Myristoyl-ACP (n-C14:0ACP) -> 1-tetradecanoyl-sn-glycerol 3-phosphate + acyl carrier protein  (cytosol)
   Genes: (WP_001272796.1 or WIK_RS21590) or (WIK_RS14740 and WIK_RS02880)

44. 1-tetradecanoyl-sn-glycerol 3-phosphate O-acyltransferase (n-C14:0), EC 2.3.1.51
   1-tetradecanoyl-sn-glycerol 3-phosphate + Myristoyl-ACP (n-C14:0ACP) -> acyl carrier protein + 1,2-ditetradecanoyl-sn-glycerol 3-phosphate  (cytosol)
   Genes: WP_000965712.1 or WP_001309817.1 or WIK_RS03075

45. Lysophospholipase L1 (2-acylglycerophosphotidate, n-C14:0), EC 3.1.1.5
   1-tetradecanoyl-sn-glycerol 3-phosphate + Water -> Glycerol 3-phosphate + proton + tetradecanoate (n-C14:0)  (cytosol)
   Genes: WIK_RS22660 or WP_000487648.1

46. glycerol-3-phosphate acyltransferase (C14:1), EC 2.3.1.15
   Glycerol 3-phosphate + cis-tetradec-7-enoyl-[acyl-carrier protein] (n-C14:1) -> 1-tetradec-7-enoyl-sn-glycerol 3-phosphate + acyl carrier protein  (cytosol)
   Genes: (WIK_RS21590 or WP_001272796.1) or (WIK_RS02880 and WIK_RS14740)

47. 1-tetradec-7-enoyl-sn-glycerol 3-phosphate O-acyltransferase (n-C14:1), EC 2.3.1.51
   1-tetradec-7-enoyl-sn-glycerol 3-phosphate + cis-tetradec-7-enoyl-[acyl-carrier protein] (n-C14:1) -> acyl carrier protein + 1,2-ditetradec-7-enoyl-sn-glycerol 3-phosphate  (cytosol)
   Genes: WP_001309817.1 or WIK_RS03075 or WP_000965712.1

48. CDP-diacylglycerol synthetase (n-C14:1), EC 2.7.7.41
   CTP + proton + 1,2-ditetradec-7-enoyl-sn-glycerol 3-phosphate -> CDP-1,2-ditetradec-7-enoylglycerol + Diphosphate  (cytosol)
   Genes: WIK_RS08880 or WIK_RS13205 or WP_000922446.1

49. CDP-Diacylglycerol pyrophostatase (n-C14:1), EC 3.6.1.26
   CDP-1,2-ditetradec-7-enoylglycerol + Water -> CMP + 2 proton + 1,2-ditetradec-7-enoyl-sn-glycerol 3-phosphate  (cytosol)
   Genes: WP_000708998.1 or WIK_RS22225

50. Phosphatidylglycerol synthase (n-C14:1), EC 2.7.8.5
   CDP-1,2-ditetradec-7-enoylglycerol + Glycerol 3-phosphate -> CMP + proton + Phosphatidylglycerophosphate (ditetradec-7-enoyl, n-C14:1)  (cytosol)
   Genes: WIK_RS13210 or WP_001160187.1 or WIK_RS09960

51. phosphatidylglycerol phosphate phosphatase (n-C14:1), EC 3.1.3.27
   Water + Phosphatidylglycerophosphate (ditetradec-7-enoyl, n-C14:1) -> Phosphatidylglycerol (ditetradec-7-enoyl, n-C14:1) + hydrogenphosphate  (cytosol)
   Genes: (WIK_RS18345 or WP_000154043.1) or (WIK_RS13760 or WP_001256552.1)

52. Phosphatidylserine syntase (n-C14:1), EC 2.7.8.8
   CDP-1,2-ditetradec-7-enoylglycerol + L-serine -> CMP + proton + phosphatidylserine (ditetradec-7-enoyl, n-C14:1)  (cytosol)
   Genes: WIK_RS05140

53. Phosphatidylserine decarboxylase (n-C14:1), EC 4.1.1.65
   proton + phosphatidylserine (ditetradec-7-enoyl, n-C14:1) -> Carbon dioxide + phosphatidylethanolamine (ditetradec-7-enoyl, n-C14:1)  (cytosol)
   Genes: WIK_RS21015

54. Lysophospholipase L1 (2-acylglycerophosphotidate, n-C14:1), EC 3.1.1.5
   1-tetradec-7-enoyl-sn-glycerol 3-phosphate + Water -> Glycerol 3-phosphate + proton + tetradecenoate (n-C14:1)  (cytosol)
   Genes: WIK_RS22660 or WP_000487648.1

55. glycerol-3-phosphate acyltransferase (C16:0), EC 2.3.1.15
   Glycerol 3-phosphate + Palmitoyl-ACP (n-C16:0ACP) -> 1-hexadecanoyl-sn-glycerol 3-phosphate + acyl carrier protein  (cytosol)
   Genes: (WIK_RS21590 or WP_001272796.1) or (WIK_RS02880 and WIK_RS14740)

56. palmitoyl-1-acylglycerol-3-phosphate O-acyltransferase, EC 2.3.1.51
   1-hexadecanoyl-sn-glycerol 3-phosphate + Palmitoyl-CoA (n-C16:0CoA) -> Coenzyme A + 1,2-dihexadecanoyl-sn-glycerol 3-phosphate  (cytosol)
   Genes: WP_000965712.1 or WP_001309817.1 or WIK_RS03075

57. CDP-diacylglycerol synthetase (n-C16:0), EC 2.7.7.41
   CTP + proton + 1,2-dihexadecanoyl-sn-glycerol 3-phosphate -> CDP-1,2-dihexadecanoylglycerol + Diphosphate  (cytosol)
   Genes: WIK_RS13205 or WP_000922446.1 or WIK_RS08880

58. CDP-Diacylglycerol pyrophostatase (n-C16:0), EC 3.6.1.26
   CDP-1,2-dihexadecanoylglycerol + Water -> CMP + 2 proton + 1,2-dihexadecanoyl-sn-glycerol 3-phosphate  (cytosol)
   Genes: WIK_RS22225 or WP_000708998.1

59. Phosphatidylglycerol synthase (n-C16:0), EC 2.7.8.5
   CDP-1,2-dihexadecanoylglycerol + Glycerol 3-phosphate -> CMP + proton + Phosphatidylglycerophosphate (dihexadecanoyl, n-C16:0)  (cytosol)
   Genes: WIK_RS09960 or WIK_RS13210 or WP_001160187.1

60. phosphatidylglycerol phosphate phosphatase (n-C16:0), EC 3.1.3.27
   Water + Phosphatidylglycerophosphate (dihexadecanoyl, n-C16:0) -> Phosphatidylglycerol (dihexadecanoyl, n-C16:0) + hydrogenphosphate  (cytosol)
   Genes: (WP_000154043.1 or WIK_RS18345) or (WIK_RS13760 or WP_001256552.1)

61. Phosphatidylserine syntase (n-C16:0), EC 2.7.8.8
   CDP-1,2-dihexadecanoylglycerol + L-serine -> CMP + proton + phosphatidylserine (dihexadecanoyl, n-C16:0)  (cytosol)
   Genes: WIK_RS05140

62. Phosphatidylserine decarboxylase (n-C16:0), EC 4.1.1.65
   proton + phosphatidylserine (dihexadecanoyl, n-C16:0) -> Carbon dioxide + phosphatidylethanolamine (dihexadecanoyl, n-C16:0)  (cytosol)
   Genes: WIK_RS21015

63. 1-hexadecanoyl-sn-glycerol 3-phosphate O-acyltransferase (n-C16:0), EC 2.3.1.51
   1-hexadecanoyl-sn-glycerol 3-phosphate + Palmitoyl-ACP (n-C16:0ACP) -> acyl carrier protein + 1,2-dihexadecanoyl-sn-glycerol 3-phosphate  (cytosol)
   Genes: WP_001309817.1 or WIK_RS03075 or WP_000965712.1

64. Lysophospholipase L1 (2-acylglycerophosphotidate, n-C16:0), EC 3.1.1.5
   1-hexadecanoyl-sn-glycerol 3-phosphate + Water -> Glycerol 3-phosphate + proton + Hexadecanoate (n-C16:0)  (cytosol)
   Genes: WP_000487648.1 or WIK_RS22660

65. glycerol-3-phosphate acyltransferase (C16:1), EC 2.3.1.15
   Glycerol 3-phosphate + cis-hexadec-9-enoyl-[acyl-carrier protein] (n-C16:1) -> 1-hexadec-9-enoyl-sn-glycerol 3-phosphate + acyl carrier protein  (cytosol)
   Genes: (WIK_RS21590 or WP_001272796.1) or (WIK_RS14740 and WIK_RS02880)

66. 1-hexadec-7-enoyl-sn-glycerol 3-phosphate O-acyltransferase (n-C16:1), EC 2.3.1.51
   1-hexadec-9-enoyl-sn-glycerol 3-phosphate + cis-hexadec-9-enoyl-[acyl-carrier protein] (n-C16:1) -> acyl carrier protein + 1,2-dihexadec-9-enoyl-sn-glycerol 3-phosphate  (cytosol)
   Genes: WIK_RS03075 or WP_001309817.1 or WP_000965712.1

67. CDP-diacylglycerol synthetase (n-C16:1), EC 2.7.7.41
   CTP + proton + 1,2-dihexadec-9-enoyl-sn-glycerol 3-phosphate -> CDP-1,2-dihexadec-9-enoylglycerol + Diphosphate  (cytosol)
   Genes: WIK_RS08880 or WP_000922446.1 or WIK_RS13205

68. CDP-Diacylglycerol pyrophostatase (n-C16:1), EC 3.6.1.26
   CDP-1,2-dihexadec-9-enoylglycerol + Water -> CMP + 2 proton + 1,2-dihexadec-9-enoyl-sn-glycerol 3-phosphate  (cytosol)
   Genes: WIK_RS22225 or WP_000708998.1

69. Phosphatidylglycerol synthase (n-C16:1), EC 2.7.8.5
   CDP-1,2-dihexadec-9-enoylglycerol + Glycerol 3-phosphate -> CMP + proton + Phosphatidylglycerophosphate (dihexadec-9-enoyl, n-C16:1)  (cytosol)
   Genes: WIK_RS09960 or WIK_RS13210 or WP_001160187.1

70. phosphatidylglycerol phosphate phosphatase (n-C16:1), EC 3.1.3.27
   Water + Phosphatidylglycerophosphate (dihexadec-9-enoyl, n-C16:1) -> Phosphatidylglycerol (dihexadec-9-enoyl, n-C16:1) + hydrogenphosphate  (cytosol)
   Genes: (WP_000154043.1 or WIK_RS18345) or (WP_001256552.1 or WIK_RS13760)

71. Phosphatidylserine syntase (n-C16:1), EC 2.7.8.8
   CDP-1,2-dihexadec-9-enoylglycerol + L-serine -> CMP + proton + phosphatidylserine (dihexadec-9-enoyl, n-C16:1)  (cytosol)
   Genes: WIK_RS05140

72. Phosphatidylserine decarboxylase (n-C16:1), EC 4.1.1.65
   proton + phosphatidylserine (dihexadec-9-enoyl, n-C16:1) -> Carbon dioxide + phosphatidylethanolamine (dihexadec-9enoyl, n-C16:1)  (cytosol)
   Genes: WIK_RS21015

73. Lysophospholipase L1 (2-acylglycerophosphotidate, n-C16:1), EC 3.1.1.5
   1-hexadec-9-enoyl-sn-glycerol 3-phosphate + Water -> Glycerol 3-phosphate + proton + Hexadecenoate (n-C16:1)  (cytosol)
   Genes: WP_000487648.1 or WIK_RS22660

74. glycerol-3-phosphate acyltransferase (C18:0), EC 2.3.1.15
   Glycerol 3-phosphate + Octadecanoyl-ACP (n-C18:0ACP) -> 1-octadecanoyl-sn-glycerol 3-phosphate + acyl carrier protein  (cytosol)
   Genes: (WIK_RS21590 or WP_001272796.1) or (WIK_RS14740 and WIK_RS02880)

75. stearoyl-1-acylglycerol-3-phosphate O-acyltransferase, EC 2.3.1.51
   1-octadecanoyl-sn-glycerol 3-phosphate + Stearoyl-CoA (n-C18:0CoA) -> Coenzyme A + 1,2-dioctadecanoyl-sn-glycerol 3-phosphate  (cytosol)
   Genes: WIK_RS03075 or WP_001309817.1 or WP_000965712.1

76. CDP-diacylglycerol synthetase (n-C18:0), EC 2.7.7.41
   CTP + proton + 1,2-dioctadecanoyl-sn-glycerol 3-phosphate -> CDP-1,2-dioctadecanoylglycerol + Diphosphate  (cytosol)
   Genes: WIK_RS08880 or WIK_RS13205 or WP_000922446.1

77. CDP-Diacylglycerol pyrophostatase (n-C18:0), EC 3.6.1.26
   CDP-1,2-dioctadecanoylglycerol + Water -> CMP + 2 proton + 1,2-dioctadecanoyl-sn-glycerol 3-phosphate  (cytosol)
   Genes: WIK_RS22225 or WP_000708998.1

78. Phosphatidylglycerol synthase (n-C18:0), EC 2.7.8.5
   CDP-1,2-dioctadecanoylglycerol + Glycerol 3-phosphate -> CMP + proton + Phosphatidylglycerophosphate (dioctadecanoyl, n-C18:0)  (cytosol)
   Genes: WIK_RS09960 or WP_001160187.1 or WIK_RS13210

79. phosphatidylglycerol phosphate phosphatase (n-C18:0), EC 3.1.3.27
   Water + Phosphatidylglycerophosphate (dioctadecanoyl, n-C18:0) -> Phosphatidylglycerol (dioctadecanoyl, n-C18:0) + hydrogenphosphate  (cytosol)
   Genes: (WIK_RS18345 or WP_000154043.1) or (WIK_RS13760 or WP_001256552.1)

80. Phosphatidylserine syntase (n-C18:0), EC 2.7.8.8
   CDP-1,2-dioctadecanoylglycerol + L-serine -> CMP + proton + phosphatidylserine (dioctadecanoyl, n-C18:0)  (cytosol)
   Genes: WIK_RS05140

81. Phosphatidylserine decarboxylase (n-C18:0), EC 4.1.1.65
   proton + phosphatidylserine (dioctadecanoyl, n-C18:0) -> Carbon dioxide + phosphatidylethanolamine (dioctadecanoyl, n-C18:0)  (cytosol)
   Genes: WIK_RS21015

82. 1-octadecanoyl-sn-glycerol 3-phosphate O-acyltransferase (n-C18:0), EC 2.3.1.51
   1-octadecanoyl-sn-glycerol 3-phosphate + Octadecanoyl-ACP (n-C18:0ACP) -> acyl carrier protein + 1,2-dioctadecanoyl-sn-glycerol 3-phosphate  (cytosol)
   Genes: WIK_RS03075 or WP_001309817.1 or WP_000965712.1

83. Lysophospholipase L1 (2-acylglycerophosphotidate, n-C18:0), EC 3.1.1.5
   1-octadecanoyl-sn-glycerol 3-phosphate + Water -> Glycerol 3-phosphate + proton + octadecanoate (n-C18:0)  (cytosol)
   Genes: WIK_RS22660 or WP_000487648.1

84. glycerol-3-phosphate acyltransferase (C18:1), EC 2.3.1.15
   Glycerol 3-phosphate + cis-octadec-11-enoyl-[acyl-carrier protein] (n-C18:1) -> 1-octadec-11-enoyl-sn-glycerol 3-phosphate + acyl carrier protein  (cytosol)
   Genes: (WIK_RS21590 or WP_001272796.1) or (WIK_RS02880 and WIK_RS14740)

85. 1-octadec-7-enoyl-sn-glycerol 3-phosphate O-acyltransferase (n-C18:1), EC 2.3.1.51
   1-octadec-11-enoyl-sn-glycerol 3-phosphate + cis-octadec-11-enoyl-[acyl-carrier protein] (n-C18:1) -> acyl carrier protein + 1,2-dioctadec-11-enoyl-sn-glycerol 3-phosphate  (cytosol)
   Genes: WP_000965712.1 or WP_001309817.1 or WIK_RS03075

86. CDP-diacylglycerol synthetase (n-C18:1), EC 2.7.7.41
   CTP + proton + 1,2-dioctadec-11-enoyl-sn-glycerol 3-phosphate -> CDP-1,2-dioctadec-11-enoylglycerol + Diphosphate  (cytosol)
   Genes: WIK_RS08880 or WIK_RS13205 or WP_000922446.1

87. CDP-Diacylglycerol pyrophostatase (n-C18:1), EC 3.6.1.26
   CDP-1,2-dioctadec-11-enoylglycerol + Water -> CMP + 2 proton + 1,2-dioctadec-11-enoyl-sn-glycerol 3-phosphate  (cytosol)
   Genes: WIK_RS22225 or WP_000708998.1

88. Phosphatidylglycerol synthase (n-C18:1), EC 2.7.8.5
   CDP-1,2-dioctadec-11-enoylglycerol + Glycerol 3-phosphate -> CMP + proton + Phosphatidylglycerophosphate (dioctadec-11-enoyl, n-C18:1)  (cytosol)
   Genes: WIK_RS09960 or WIK_RS13210 or WP_001160187.1

89. phosphatidylglycerol phosphate phosphatase (n-C18:1), EC 3.1.3.27
   Water + Phosphatidylglycerophosphate (dioctadec-11-enoyl, n-C18:1) -> Phosphatidylglycerol (dioctadec-11-enoyl, n-C18:1) + hydrogenphosphate  (cytosol)
   Genes: (WIK_RS18345 or WP_000154043.1) or (WIK_RS13760 or WP_001256552.1)

90. Phosphatidylserine syntase (n-C18:1), EC 2.7.8.8
   CDP-1,2-dioctadec-11-enoylglycerol + L-serine -> CMP + proton + phosphatidylserine (dioctadec-11-enoyl, n-C18:1)  (cytosol)
   Genes: WIK_RS05140

91. Phosphatidylserine decarboxylase (n-C18:1), EC 4.1.1.65
   proton + phosphatidylserine (dioctadec-11-enoyl, n-C18:1) -> Carbon dioxide + phosphatidylethanolamine (dioctadec-11-enoyl, n-C18:1)  (cytosol)
   Genes: WIK_RS21015

92. Lysophospholipase L1 (2-acylglycerophosphotidate, n-C18:1), EC 3.1.1.5
   1-octadec-11-enoyl-sn-glycerol 3-phosphate + Water -> Glycerol 3-phosphate + proton + octadecenoate (n-C18:1)  (cytosol)
   Genes: WP_000487648.1 or WIK_RS22660

93. anteisopentadecanoyl-glycerol-3-phosphate O-acyltransferase, EC 2.3.1.15
   fa4coa,Anteiso-C15:0 CoA Anteisopentadecanoyl-CoA + Glycerol 3-phosphate + proton -> 1-anteisopentadecanoyl-sn-glycerol 3-phosphate (12-methyl-tetradecanoyl, anteiso-C15) + Coenzyme A  (cytosol)
   Genes: (WIK_RS21590 or WP_001272796.1) or (WIK_RS02880 and WIK_RS14740)

94. anteisopentadecanoyl-1-acylglycerol-3-phosphate O-acyltransferase, EC 2.3.1.51
   1-anteisopentadecanoyl-sn-glycerol 3-phosphate (12-methyl-tetradecanoyl, anteiso-C15) + fa4coa,Anteiso-C15:0 CoA Anteisopentadecanoyl-CoA -> Coenzyme A + proton + 1,2-dianteisopentadecanoyl-sn-glycerol 3-phosphate (12-methyl-tetradecanoyl, anteiso-C15)  (cytosol)
   Genes: WIK_RS03075 or WP_001309817.1 or WP_000965712.1

95. anteisopentadecanoyl-phosphatidate cytidylyltransferase, EC 2.7.7.41
   CTP + proton + 1,2-dianteisopentadecanoyl-sn-glycerol 3-phosphate (12-methyl-tetradecanoyl, anteiso-C15) -> CDP-1,2-dianteisopentadecanoylglycerol (12-methyl-tetradecanoyl, anteiso-C15) + Diphosphate  (cytosol)
   Genes: WIK_RS08880 or WP_000922446.1 or WIK_RS13205

96. anteisopentadecanoyl-CDPdiacylglycerolsn-glycerol-3-phosphate 3-phosphatidyltransferase, EC 2.7.8.5
   CDP-1,2-dianteisopentadecanoylglycerol (12-methyl-tetradecanoyl, anteiso-C15) + Glycerol 3-phosphate -> CMP + proton + Phosphatidylglycerophosphate (12-methyl-tetradecanoyl, anteiso-C15)  (cytosol)
   Genes: WIK_RS13210 or WP_001160187.1 or WIK_RS09960

97. anteisopentadecanoyl-Phosphatidylglycerophosphate phosphohydrolase, EC 3.1.3.27
   Water + Phosphatidylglycerophosphate (12-methyl-tetradecanoyl, anteiso-C15) -> Phosphatidylglycerol (12-methyl-tetradecanoyl, anteiso-C15) + hydrogenphosphate  (cytosol)
   Genes: (WIK_RS18345 or WP_000154043.1) or (WP_001256552.1 or WIK_RS13760)

98. anteisopentadecanoyl-CDPdiacylglycerol-serine O-phosphatidyltransferase, EC 2.7.8.8
   CDP-1,2-dianteisopentadecanoylglycerol (12-methyl-tetradecanoyl, anteiso-C15) + L-serine -> CMP + proton + Phosphatidylserine (12-methyl-tetradecanoyl, anteiso-C15)  (cytosol)
   Genes: WIK_RS05140

99. anteisopentadecanoyl-phosphatidylserine decarboxylase, EC 4.1.1.65
   proton + Phosphatidylserine (12-methyl-tetradecanoyl, anteiso-C15) -> Carbon dioxide + Phosphatidylethanolamine (12-methyl-tetradecanoyl, anteiso-C15)  (cytosol)
   Genes: WIK_RS21015

100. anteisoheptadecanoyl-glycerol-3-phosphate O-acyltransferase, EC 2.3.1.15
   fa12coa,Anteiso-C17:0 CoA Anteisoheptadecanoyl-CoA + Glycerol 3-phosphate -> 1-anteisoheptadecanoyl-sn-glycerol 3-phosphate (14-methyl-hexadecanoyl, anteiso-C17) + Coenzyme A  (cytosol)
   Genes: (WIK_RS21590 or WP_001272796.1) or (WIK_RS02880 and WIK_RS14740)

101. anteisoheptadecanoyl-1-acylglycerol-3-phosphate O-acyltransferase, EC 2.3.1.51
   1-anteisoheptadecanoyl-sn-glycerol 3-phosphate (14-methyl-hexadecanoyl, anteiso-C17) + fa12coa,Anteiso-C17:0 CoA Anteisoheptadecanoyl-CoA -> Coenzyme A + 1,2-dianteisoheptadecanoyl-sn-glycerol 3-phosphate (14-methyl-hexadecanoyl, anteiso-C17)  (cytosol)
   Genes: WP_001309817.1 or WIK_RS03075 or WP_000965712.1

102. anteisoheptadecanoyl-phosphatidate cytidylyltransferase, EC 2.7.7.41
   CTP + proton + 1,2-dianteisoheptadecanoyl-sn-glycerol 3-phosphate (14-methyl-hexadecanoyl, anteiso-C17) -> CDP-1,2-dianteisoheptadecanoylglycerol (14-methyl-hexadecanoyl, anteiso-C17) + Diphosphate  (cytosol)
   Genes: WIK_RS08880 or WIK_RS13205 or WP_000922446.1

103. anteisoheptadecanoyl-CDPdiacylglycerolsn-glycerol-3-phosphate 3-phosphatidyltransferase, EC 2.7.8.5
   CDP-1,2-dianteisoheptadecanoylglycerol (14-methyl-hexadecanoyl, anteiso-C17) + Glycerol 3-phosphate -> CMP + proton + Phosphatidylglycerophosphate (14-methyl-hexadecanoyl, anteiso-C17)  (cytosol)
   Genes: WIK_RS09960 or WP_001160187.1 or WIK_RS13210

104. anteisoheptadecanoyl-Phosphatidylglycerophosphate phosphohydrolase, EC 3.1.3.27
   Water + Phosphatidylglycerophosphate (14-methyl-hexadecanoyl, anteiso-C17) -> Phosphatidylglycerol (14-methyl-hexadecanoyl, anteiso-C17) + hydrogenphosphate  (cytosol)
   Genes: (WP_000154043.1 or WIK_RS18345) or (WIK_RS13760 or WP_001256552.1)

105. anteisoheptadecanoyl-CDPdiacylglycerol-serine O-phosphatidyltransferase, EC 2.7.8.8
   CDP-1,2-dianteisoheptadecanoylglycerol (14-methyl-hexadecanoyl, anteiso-C17) + L-serine -> CMP + proton + Phosphatidylserine (14-methyl-hexadecanoyl, anteiso-C17)  (cytosol)
   Genes: WIK_RS05140

106. anteisoheptadecanoyl-phosphatidylserine decarboxylase, EC 4.1.1.65
   proton + Phosphatidylserine (14-methyl-hexadecanoyl, anteiso-C17) -> Carbon dioxide + Phosphatidylethanolamine (14-methyl-hexadecanoyl, anteiso-C17)  (cytosol)
   Genes: WIK_RS21015

Subsystem: Glycerophospholipid metabolism